One subsystem of KBase model GCF_000023245.1, a genome-scale metabolic model of Actinosynnema mirum DSM 43827: 13 reactions and 16 genes.
The model file names no subsystems; reactions are grouped by the subsystem or pathway that their identifiers have in BiGG, VMH, KEGG or MetaCyc, so a group may be only a fragment of its pathway.

1. ATP:alpha-D-glucose-1-phosphate adenylyltransferase, EC 2.7.7.27
   ATP + Glucose-1-phosphate <-> PPi + ADPglucose  (cytosol)
   Genes: AMIR_RS10025 and AMIR_RS03985

2. cellobiose glucohydrolase, EC 3.2.1.21
   H2O + CELB -> 2 beta-D-Glucose  (cytosol)
   Genes: (AMIR_RS08455 and AMIR_RS09160 and AMIR_RS00170 and AMIR_RS08970 and AMIR_RS24205 and AMIR_RS22945) or AMIR_RS24650

3. Trehalose-6-phosphate phosphohydrolase, EC 3.1.3.12
   H2O + Trehalose 6-phosphate -> Phosphate + TRHL  (cytosol)
   Genes: AMIR_RS01875

4. Maltose alpha-D-glucosylmutase, EC 5.4.99.16
   Maltose <-> TRHL  (cytosol)
   Genes: AMIR_RS30100 and AMIR_RS18480

5. alpha,alpha-Trehalose:orthophosphate beta-D-glucosyltransferase, EC 2.4.1.64
   Phosphate + TRHL <-> D-Glucose + beta-D-Glucose 1-phosphate  (cytosol)
   Genes: AMIR_RS09075

6. Amylomaltase (maltotetraose), EC 2.4.1.25, 2.4.1.8, 3.2.1.20
   Maltose + Maltotetraose <-> D-Glucose + Maltopentaose  (cytosol)
   Genes: AMIR_RS25350

7. Maltose:phosphate 1-beta-D-glucosyltransferase, EC 2.4.1.8
   Phosphate + Maltose <-> D-Glucose + beta-D-Glucose 1-phosphate  (cytosol)
   Genes: AMIR_RS09075

8. Amylomaltase (maltopentaose), EC 2.4.1.25, 2.4.1.8, 3.2.1.20
   Maltose + Maltopentaose <-> D-Glucose + Maltohexaose  (cytosol)
   Genes: AMIR_RS25350

9. Amylomaltase (maltotriose), EC 2.4.1.25, 2.4.1.8, 3.2.1.20
   Maltose + Amylotriose <-> D-Glucose + Maltotetraose  (cytosol)
   Genes: AMIR_RS25350

10. Maltodextrin glucosidase (maltotriose), EC 2.4.1.8, 3.2.1.20
   H2O + Amylotriose <-> D-Glucose + Maltose  (cytosol)
   Genes: AMIR_RS15050

11. maltose glucohydrolase, EC 3.2.1.20
   H2O + Maltose -> 2 D-Glucose  (cytosol)
   Genes: AMIR_RS15050

12. beta-D-Glucose 1-phosphate 1,6-phosphomutase, EC 5.4.2.6
   beta-D-Glucose 1-phosphate <-> beta-D-Glucose 6-phosphate  (cytosol)
   Genes: AMIR_RS09080

13. cellobiose glucohydrolase, EC 3.2.1.21, 3.2.1.74
   H2O + CELB -> 2 D-Glucose  (cytosol)
   Genes: AMIR_RS08455 and AMIR_RS09160 and AMIR_RS00170 and AMIR_RS08970 and AMIR_RS24205 and AMIR_RS22945

Subsystem: Starch and sucrose metabolism